Lysine degradation in Klebsiella pneumoniae KCTC 2242
Subsystem of Path2Models BMID000000142801, a genome-scale metabolic model of Klebsiella pneumoniae KCTC 2242. It holds 11 reactions and 17 genes.
The model assigns no subsystems; reactions are grouped by the KEGG pathway of their KEGG reaction, so a group may be only a fragment of its pathway. Arrows are two-way because the pipeline did not curate directions.

1. (S)-3-Hydroxybutanoyl-CoA hydro-lyase, EC 4.2.1.-, 4.2.1.116, 4.2.1.17, 4.2.1.55
   H2O + crotonoyl-CoA(4-) <-> (S)-3-hydroxybutanoyl-CoA(4-)  (intracellular)
   Genes: KPN2242_10150 or KPN2242_16710 or KPN2242_24700

2. (S)-3-Hydroxybutanoyl-CoA:NAD+ oxidoreductase, EC 1.1.1.157, 1.1.1.211, 1.1.1.35
   H(+) + NADH(2-) + acetoacetyl-CoA(4-) <-> (S)-3-hydroxybutanoyl-CoA(4-) + NAD(+)  (intracellular)
   Genes: KPN2242_16710 or KPN2242_24700 or KPN2242_10160 or KPN2242_13235

3. 4-Trimethylammoniobutanal:NAD+ 1-oxidoreductase, EC 1.2.1.3, 1.2.1.47
   H2O + NAD(+) + 4-trimethylammoniobutanal <-> 2 H(+) + NADH(2-) + 4-(trimethylammonio)butanoate  (intracellular)
   Genes: KPN2242_17925

4. Butanoyl-CoA:(acceptor) 2,3-oxidoreductase, EC 1.3.1.44, 1.3.8.1, 1.3.99.2
   H(+) + NADH(2-) + crotonoyl-CoA(4-) <-> butanoyl-CoA + NAD(+)  (intracellular)
   Genes: KPN2242_03590

5. Acetyl-CoA:acetyl-CoA C-acetyltransferase, EC 2.3.1.16, 2.3.1.9
   CoA + acetoacetyl-CoA(4-) <-> 2 acetyl-CoA(4-)  (intracellular)
   Genes: KPN2242_11375 or KPN2242_13230 or KPN2242_16290 or KPN2242_19295

6. Acetyl-CoA:N6-hydroxy-L-lysine 6-acetyltransferase, EC 2.3.1.102
   CoA + N(6)-acetyl-N(6)-hydroxy-L-lysine zwitterion <-> acetyl-CoA(4-) + N(6)-hydroxy-L-lysine zwitterion  (intracellular)
   Genes: KPN2242_25276

7. L-lysine,NADPH:oxygen oxidoreductase (6-hydroxylating), EC 1.14.13.59
   H2O + N(6)-hydroxy-L-lysine zwitterion + NADP(+) <-> dioxygen + NADPH + L-lysinium(1+)  (intracellular)
   Genes: KPN2242_25266

8. 2-Oxoadipate:lipoamde 2-oxidoreductase(decarboxylating and acceptor-succinylating), EC 1.2.4.2
   2 H(+) + 2-oxoadipate(2-) + Enzyme N6-(lipoyl)lysine <-> CO(2) + [Dihydrolipoyllysine-residue succinyltransferase] S-glutaryldihydrolipoyllysine  (intracellular)
   Genes: KPN2242_06510

9. Glutaryl-CoA:dihydrolipoamide S-succinyltransferase, EC 2.3.1.61
   dihydrolipoylprotein + glutaryl-CoA(5-) <-> CoA + [Dihydrolipoyllysine-residue succinyltransferase] S-glutaryldihydrolipoyllysine  (intracellular)
   Genes: KPN2242_06515

10. N2-citryl-N6-acetyl-N6-hydroxy-L-lysine:N6-acetyl-N6-hydroxy-L-lysine ligase (AMP-forming), EC 6.3.2.39
   H(+) + diphosphate(3-) + AMP + aerobactin <-> N(6)-acetyl-N(6)-hydroxy-L-lysine zwitterion + ATP + N(2)-citryl-N(6)-acetyl-N(6)-hydroxylysine  (intracellular)
   Genes: KPN2242_25271

11. citrate:N6-acetyl-N6-hydroxy-L-lysine ligase (AMP-forming), EC 6.3.2.38
   H(+) + diphosphate(3-) + AMP + N(2)-citryl-N(6)-acetyl-N(6)-hydroxylysine <-> citrate + N(6)-acetyl-N(6)-hydroxy-L-lysine zwitterion + ATP  (intracellular)
   Genes: KPN2242_25281

Genes: KPN2242_16710, KPN2242_24700, KPN2242_10160, KPN2242_13235, KPN2242_10150, KPN2242_11375, KPN2242_13230, KPN2242_16290, KPN2242_19295, KPN2242_06510, KPN2242_25281, KPN2242_25276, KPN2242_25266, KPN2242_17925, KPN2242_06515, KPN2242_25271, KPN2242_03590